One subsystem of Path2Models BMID000000141861, a genome-scale metabolic model of Mycoplasma mobile (strain ATCC 43663 / 163K / NCTC 11711): 3 reactions and 6 genes.
The model assigns no subsystems; reactions are grouped by the KEGG pathway of their KEGG reaction, so a group may be only a fragment of its pathway. Arrows are two-way because the pipeline did not curate directions.

- D-xylulose 5-phosphate(2-) ⇌ D-ribulose 5-phosphate(2-) in the intracellular. D-Ribulose-5-phosphate 3-epimerase (EC 5.1.3.1), encoded by MMOB5610 or MetaCyc_GH6Y_594_MONOMER.
- H(+) + diphosphate(3-) + UDP-D-glucose(2-) ⇌ H(+) + UTP (3-) + alpha-D-glucose 1-phosphate(2-) in the intracellular. UTP:alpha-D-glucose-1-phosphate uridylyltransferase (EC 2.7.7.9), encoded by MMOB1170 or MetaCyc_GH6Y_119_MONOMER.
- H2O + UDP-D-glucose(2-) + 2 NAD(+) ⇌ 3 H(+) + 2 NADH(2-) + UDP-alpha-D-glucuronate(3-) in the intracellular. UDP-glucose:NAD+ 6-oxidoreductase (EC 1.1.1.22), encoded by MMOB6010 or MetaCyc_GH6Y_635_MONOMER.

Genes: MMOB5610, MetaCyc_GH6Y_594_MONOMER, MMOB1170, MetaCyc_GH6Y_119_MONOMER, MMOB6010, MetaCyc_GH6Y_635_MONOMER

Subsystem: Pentose and glucuronate interconversions